One subsystem of AGORA2 Staphylococcus epidermidis VCU118, a genome-scale metabolic model of Staphylococcus epidermidis VCU118, version 2.01: 22 reactions and 31 genes.

1. aconitase (half-reaction A, Citrate hydro-lyase), EC 4.2.1.3
   Citrate <=> cis-Aconitate + H2O  (cytosol)
   Genes: unknown gene and (WP_002446367.1 or SEVCU118_RS03455)
   MetaNetX MNXR443

2. aconitase (half-reaction B, Isocitrate hydro-lyase), EC 4.2.1.3
   cis-Aconitate + H2O <=> Isocitrate  (cytosol)
   Genes: (WP_002446367.1 or SEVCU118_RS03455) and unknown gene
   MetaNetX MNXR30609

3. isocitrate dehydrogenase NAD irreversible
   Isocitrate + NAD+ => 2-Oxoglutarate + CO2 + NADH  (cytosol)

4. 2-oxoglutarate synthase (rev), EC 1.2.7.3
   CO2 + Reduced ferredoxin + Succinyl-CoA <=> 2-Oxoglutarate + CoA + Oxidized ferredoxin + H+  (cytosol)
   Genes: 904336.3.1983_15.peg or 904336.3.1984_14.peg
   MetaNetX MNXR84838

5. 2-oxoglutarate dehydrogenase, EC 1.2.4.2
   2-Oxoglutarate + H+ + Thiamine diphosphate => 3-Carboxy-1-hydroxypropyl-ThPP + CO2  (cytosol)
   Genes: 904336.3.1129_12.peg or 904336.3.1130_11.peg
   MetaNetX MNXR70375

6. 3-Carboxy-1-hydroxypropyl-ThPP:lipoamide, EC 1.2.4.2
   3-Carboxy-1-hydroxypropyl-ThPP + lipoamide <=> S-Succinyldihydrolipoamide + Thiamine diphosphate  (cytosol)
   Genes: 904336.3.1129_12.peg or 904336.3.1130_11.peg
   MetaNetX MNXR79613

7. Isocitrate Dehydrogenase (NADP), EC 1.1.1.42
   Isocitrate + NADP+ => 2-Oxoglutarate + CO2 + NADPH  (cytosol)
   Genes: 904336.3.726_7.peg

8. Oxaloacetate synthase, reversible, EC 2.3.3.1, 2.3.3.3, 4.1.3.7
   Citrate + CoA + H+ <=> Acetyl-CoA + H2O + Oxaloacetate  (cytosol)
   Genes: 904336.3.727.peg
   MetaNetX MNXR1298

9. Malate Dehydrogenase, EC 1.1.1.299, 1.1.1.37
   L-malate + NAD+ <=> H+ + NADH + Oxaloacetate  (cytosol)
   Genes: 904336.3.2339_38.peg
   Rhea 21435; KEGG R00342; MetaNetX MNXR101439

10. ITP oxaloacetate carboxy lyase adding ITP phosphoenolpyruvate forming, irreversible
   ITP(3-) + Oxaloacetate => CO2 + IDP(3-) + Phosphoenolpyruvate  (cytosol)
   Genes: SEVCU118_RS09300 or WP_002446253.1

11. phosphoenolpyruvate carboxykinase, EC 4.1.1.49
   ATP + Oxaloacetate => ADP + CO2 + Phosphoenolpyruvate  (cytosol)
   Genes: 904336.3.2262_20.peg

12. succinate dehyrdogenase, EC 1.3.99.1
   FADH2 + Ubiquinone-8 <=> FAD + Ubiquinol-8  (cytosol)
   Genes: ((WP_002475940.1 or SEVCU118_RS09535) and SEVCU118_RS09530) or SEVCU118_RS09540
   MetaNetX MNXR84240

13. fumarate reductase, EC 1.3.99.1
   Fumarate + Ubiquinol-8 => Ubiquinone-8 + Succinate  (cytosol)

14. succinate dehydrogenase
   FAD + Succinate => FADH2 + Fumarate  (cytosol)
   Genes: SEVCU118_RS09530 and (WP_002475940.1 or SEVCU118_RS09535) and SEVCU118_RS09540

15. Fumarase, EC 4.2.1.2
   Fumarate + H2O <=> L-malate  (cytosol)
   Genes: 904336.3.250_36.peg
   Rhea 12463; KEGG R01082; MetaNetX MNXR99705

16. (S)-Malate:FAD oxidoreductase, irreversible
   FAD + L-malate => FADH2 + Oxaloacetate  (cytosol)
   Genes: SEVCU118_RS01245 or WP_002487040.1 or SEVCU118_RS03355 or SEVCU118_RS05400 or WP_002458072.1 or WP_002487262.1 or SEVCU118_RS07140

17. Malate dehydrogenase (ubiquinone 8 as acceptor), EC 1.1.5.4
   L-malate + Ubiquinone-8 => Oxaloacetate + Ubiquinol-8  (cytosol)
   Genes: 904336.3.1304_40.peg or 904336.3.948_40.peg
   MetaNetX MNXR69427

18. Malate dehydrogenase (menaquinone 8 as acceptor), EC 1.1.5.4
   L-malate + Menaquinone 8 => Menaquinol 8 + Oxaloacetate  (cytosol)
   Genes: 904336.3.1304_40.peg or 904336.3.948_40.peg
   MetaNetX MNXR26688

19. succinate dehydrogenase (irreversible), EC 1.3.5.2
   Ubiquinone-8 + Succinate => Fumarate + Ubiquinol-8  (cytosol)
   Genes: 904336.3.470_32.peg or 904336.3.471_27.peg or 904336.3.472_28.peg
   MetaNetX MNXR69008

20. succinate dehydrogenase (irreversible) (menaquinone8)
   Menaquinone 8 + Succinate => Fumarate + Menaquinol 8  (cytosol)
   Genes: 904336.3.470_32.peg or 904336.3.471_27.peg or 904336.3.472_28.peg

21. succinyl-CoA synthetase (ADP-forming), EC 6.2.1.5
   ATP + CoA + Succinate <=> ADP + phosphate + Succinyl-CoA  (cytosol)
   Genes: 904336.3.2025_20.peg or 904336.3.2026_21.peg
   MetaNetX MNXR4958

22. succinyl-CoA:enzyme N6-(dihydrolipoyl)lysine S-succinyltransferase, irreversible
   dihydrolipoamide + Succinyl-CoA => S-Succinyldihydrolipoamide + CoA  (cytosol)
   Genes: 904336.3.1129_12.peg or 904336.3.1130_11.peg

Genes: 904336.3.1129_12.peg, 904336.3.1130_11.peg, WP_002446367.1, SEVCU118_RS03455, 904336.3.250_36.peg, 904336.3.726_7.peg, SEVCU118_RS01245, WP_002487040.1, SEVCU118_RS03355, SEVCU118_RS05400, WP_002458072.1, WP_002487262.1, SEVCU118_RS07140, 904336.3.2339_38.peg, 904336.3.1304_40.peg, 904336.3.948_40.peg, SEVCU118_RS09300, WP_002446253.1, 904336.3.727.peg, 904336.3.1983_15.peg, 904336.3.1984_14.peg, 904336.3.2262_20.peg, SEVCU118_RS09530, WP_002475940.1, SEVCU118_RS09535, SEVCU118_RS09540, 904336.3.470_32.peg, 904336.3.471_27.peg, 904336.3.472_28.peg, 904336.3.2025_20.peg, 904336.3.2026_21.peg

Subsystem: Citric acid cycle